Organism: Homo sapiens
Category: Metabolic

## Description
A triglyceride (TG, triacylglycerol, TAG, or triacylglyceride) is an ester derived from glycerol and three fatty acids. Triglycerides are the main constituents of body fat in humans and other animals, as well as vegetable fat. They are also present in the blood to enable the bidirectional transference of adipose fat and blood glucose from the liver, and are a major component of human skin oils. (Wikipedia) De novo biosynthesis of triglycerides is also known as the phosphatidic acid pathway, and it is mainly associated with the liver and adipose tissue. All membrane-localized enzymes are coloured dark green in the image. First, dihydroxyacetone phosphate (or glycerone phosphate) from glycolysis is used by the cytosolic enzyme glycerol-3-phosphate dehydrogenase [NAD(+)] to synthesize sn-glycerol 3-phosphate. Second, the mitochondrial outer membrane enzyme glycerol-3-phosphate acyltransferase esterifies an acyl-group to the sn-1 position of sn-glycerol 3-phosphate to form 1-acyl-sn-glycerol 3-phosphate (lysophosphatidic acid or LPA). The next three steps are localized to the endoplasmic reticulum membrane. The enzyme 1-acyl-sn-glycerol-3-phosphate acyltransferase converts LPA into phosphatidic acid (1,2-diacyl-sn-glycerol 3-phosphate) by esterifying an acyl-group to the sn-2 position of the glycerol backbone. Next, magnesium-dependent phosphatidate phosphatase catalyzes the conversion of phosphatidic acid into diacylglycerol. Last, the enzyme diacylglycerol O-acyltransferase synthesizes triacylglycerol from diacylglycerol and a fatty acyl-CoA.

## Steps
1. NADH + Dihydroxyacetone phosphate + Hydrogen Ion => NAD + Glycerol 3-phosphate; catalyst: Glycerol-3-phosphate dehydrogenase [NAD(+)], cytoplasmic (GPD1)
2. Heneicosanoyl-CoA + Glycerol 3-phosphate => Coenzyme A + LPA(21:0/0:0); catalyst: Glycerol-3-phosphate acyltransferase 1, mitochondrial (GPAM)
3. LPA(21:0/0:0) + Tridecanoyl-CoA => Coenzyme A + PA(21:0/13:0); catalyst: 1-acyl-sn-glycerol-3-phosphate acyltransferase alpha (AGPAT1)
4. Water + PA(21:0/13:0) => Phosphate + DG(21:0/13:0/0:0); catalyst: Phosphatidate phosphatase LPIN1 (LPIN1)
5. Palmityl-CoA + DG(21:0/13:0/0:0) => Coenzyme A + TG(21:0/13:0/16:0); catalyst: Diacylglycerol O-acyltransferase 1 (DGAT1)

## Linked pathways
Glycolysis via Dihydroxyacetone phosphate

## Proteins
Glycerol-3-phosphate acyltransferase 1, mitochondrial (GPAM, Q9HCL2); Glycerol-3-phosphate dehydrogenase [NAD(+)], cytoplasmic (GPD1, P21695); 1-acyl-sn-glycerol-3-phosphate acyltransferase alpha (AGPAT1, Q99943); Diacylglycerol O-acyltransferase 1 (DGAT1, O75907); Phosphatidate phosphatase LPIN1 (LPIN1, Q14693)

## Metabolites
Coenzyme A; DG(21:0/13:0/0:0); Dihydroxyacetone phosphate; Glycerol 3-phosphate; Heneicosanoyl-CoA; Hydrogen Ion; LPA(21:0/0:0); NAD; NADH; PA(21:0/13:0); Palmityl-CoA; Phosphate; TG(21:0/13:0/16:0); Tridecanoyl-CoA; Water

## References
PMID 18238778, PMID 21873652, PMID 16214399, PMID 8944226, PMID 24549054, PMID 7772607, PMID 14702039, PMID 17974005

Pathway: De Novo Triacylglycerol Biosynthesis TG(21:0/13:0/16:0) (SMP0026392, PW027267)